D-Alanine metabolism in Agrobacterium fabrum str. C58
Subsystem of KBase model GCF_000092025.1, a genome-scale metabolic model of Agrobacterium fabrum str. C58. It holds 3 reactions and 3 genes.
The model file names no subsystems; reactions are grouped by the subsystem or pathway that their identifiers have in BiGG, VMH, KEGG or MetaCyc, so a group may be only a fragment of its pathway.

1. alanine racemase (rxn00283_c0), EC 5.1.1.1
   L-Alanine <=> D-Alanine  (cytosol)
   Genes: alr [Atu3292] and alr [Atu1080]

2. D-Alanine:2-oxoglutarate aminotransferase (rxn00849_c0), EC 2.6.1.21
   2-Oxoglutarate + D-Alanine <=> Pyruvate + D-Glutamate  (cytosol)
   Genes: ATU_RS12235 [Atu2511] and ATU_RS26135 [Atu5473]

3. D-AlanineD-Alanine ligase (ADP-forming) (rxn00851_c0), EC 6.3.2.4
   ATP + 2 D-Alanine => ADP + Phosphate + H+ + Ala-Ala  (cytosol)